Phenylalanine metabolism - Yersinia enterocolitica subsp. enterocolitica 8081 (serotype 0:8)
KEGG pathway yen00360
Organism: Yersinia enterocolitica subsp. enterocolitica 8081 (serotype 0:8) (Prokaryotes > Bacteria > Enterobacteria > Yersinia)
Derived from the reference map by orthology, which does not show that the pathway is active here.
Class: Metabolism > Amino acid metabolism

Reactions
  Phenylpyruvate <=> L-Phenylalanine. L-Phenylalanine + 2-Oxoglutarate <=> Phenylpyruvate + L-Glutamate (R00694, EC 2.6.1.1, 2.6.1.57, 2.6.1.9). Catalysed by aspartate aminotransferase: aspC (YE1561); histidinol-phosphate aminotransferase: hisC (YE2767); aromatic-amino-acid transaminase: tyrB (YE3847).
  D-Phenylalanine => Phenylpyruvate. D-Phenylalanine + H2O + Quinone <=> Phenylpyruvate + Ammonia + Hydroquinone (R01374, EC 1.4.5.1). Catalysed by D-amino-acid dehydrogenase: dadA (YE2281).
  L-Phenylalanine => N-Acetyl-L-phenylalanine. Acetyl-CoA + L-Phenylalanine <=> CoA + N-Acetyl-L-phenylalanine (R00693, EC 2.3.1.53). Catalysed by L-phenylalanine/L-methionine N-acetyltransferase: YE4024.
  L-Phenylalanine => trans-Cinnamate. L-Phenylalanine <=> trans-Cinnamate + Ammonia (R00697, EC 4.3.1.24). Catalysed by phenylalanine ammonia-lyase: YE3021.
